One subsystem of EMBL GEMs Leptotrichia goodfellowii DSM 19756, a genome-scale metabolic model of Leptotrichia goodfellowii DSM 19756: 10 reactions and 4 genes.
The model file names no subsystems; reactions are grouped by the subsystem or pathway that their identifiers have in BiGG, VMH, KEGG or MetaCyc, so a group may be only a fragment of its pathway.

- ATP + Formate + 5,6,7,8-Tetrahydrofolate → 10-Formyltetrahydrofolate + ADP + Phosphate in the cytosol. Formate-tetrahydrofolate ligase (EC 6.3.4.3), encoded by WP_026737782.1.
- H2O + 5,10-Methenyltetrahydrofolate ⇌ 10-Formyltetrahydrofolate + H+ in the cytosol. Methenyltetrahydrofolate cyclohydrolase (EC 3.5.4.9), encoded by WP_026736904.1 or WP_026737782.1.
- Glycolaldehyde + H2O + Nicotinamide adenine dinucleotide → Glycolate + 2 H+ + Nicotinamide adenine dinucleotide - reduced in the cytosol. Glycolaldehyde dehydrogenase (EC 1.2.1.21), no gene assigned.
- 5,10-Methylenetetrahydrofolate + Nicotinamide adenine dinucleotide phosphate ⇌ 5,10-Methenyltetrahydrofolate + Nicotinamide adenine dinucleotide phosphate - reduced in the cytosol. Methylenetetrahydrofolate dehydrogenase (NADP) (EC 1.5.1.5), encoded by WP_026736904.1.
- 5,10-Methylenetetrahydrofolate + Nicotinamide adenine dinucleotide → 5,10-Methenyltetrahydrofolate + Nicotinamide adenine dinucleotide - reduced in the cytosol. Methylenetetrahydrofolate dehydrogenase  NAD (EC 1.5.1.15), no gene assigned.
- 2 H+ + 5,10-Methylenetetrahydrofolate + Nicotinamide adenine dinucleotide - reduced → 5-Methyltetrahydrofolate + Nicotinamide adenine dinucleotide in the cytosol. 5,10-methylenetetrahydrofolate reductase (NADH) (EC 1.5.1.20), encoded by WP_026737180.1.
- H+ + 5,10-Methylenetetrahydrofolate + Nicotinamide adenine dinucleotide - reduced → 5-Methyltetrahydrofolate + Nicotinamide adenine dinucleotide in the cytosol. 5,10-methylenetetrahydrofolate reductase (NADH) (EC 1.5.1.20), encoded by WP_026737180.1.
- 2 H+ + 5,10-Methylenetetrahydrofolate + Nicotinamide adenine dinucleotide phosphate - reduced → 5-Methyltetrahydrofolate + Nicotinamide adenine dinucleotide phosphate in the cytosol. 5 10 methylenetetrahydrofolatereductase  NADPH (EC 1.5.1.20), encoded by WP_026737180.1.
- 7,8-Dihydrofolate + Nicotinamide adenine dinucleotide phosphate ⇌ Nicotinamide adenine dinucleotide phosphate - reduced + Folate in the cytosol. Dihydrofolate reductase, encoded by WP_026737883.1.
- Nicotinamide adenine dinucleotide phosphate - reduced + Folate → 7,8-Dihydrofolate + Nicotinamide adenine dinucleotide phosphate in the cytosol. Folate reductase (EC 1.5.1.3), encoded by WP_026737883.1.

Subsystem: Folate Metabolism